Cardiolipin Biosynthesis CL(i-14:0/i-14:0/i-18:0/i-12:0) (SMP0062513, PW063465)

Organism: Homo sapiens
Category: Disease

Steps
1. NADH + Dihydroxyacetone phosphate + Hydrogen Ion => NAD + Glycerol 3-phosphate; catalyst: Glycerol-3-phosphate dehydrogenase [NAD(+)], cytoplasmic (GPD1)
2. Isotetradecanoyl-CoA + Glycerol 3-phosphate => Coenzyme A + LPA(i-14:0/0:0); catalyst: Glycerol-3-phosphate acyltransferase 1, mitochondrial (GPAM)
3. LPA(i-14:0/0:0) + Isotetradecanoyl-CoA => Coenzyme A + PA(i-14:0/i-14:0); catalyst: 1-acyl-sn-glycerol-3-phosphate acyltransferase epsilon (AGPAT5)
4. PA(i-14:0/i-14:0) + Cytidine triphosphate => CDP-DG(i-14:0/i-14:0) + Pyrophosphate; catalyst: Phosphatidate cytidylyltransferase 2 (CDS2); EC 2.7.7.41
5. CDP-DG(i-14:0/i-14:0) + Glycerol 3-phosphate => Cytidine monophosphate + PGP(i-14:0/i-14:0); catalyst: CDP-diacylglycerol--glycerol-3-phosphate 3-phosphatidyltransferase, mitochondrial (PGS1); EC 2.7.8.5
6. PGP(i-14:0/i-14:0) + Water => PG(i-14:0/i-14:0) + Phosphate; catalyst: Phosphatidylglycerophosphatase and protein-tyrosine phosphatase 1 (PTPMT1)
7. PG(i-14:0/i-14:0) + CDP-DG(i-18:0/i-12:0) => Cytidine monophosphate + CL(i-14:0/i-14:0/i-18:0/i-12:0); catalyst: Cardiolipin synthase (CRLS1)

Linked pathways
Glycolysis via Dihydroxyacetone phosphate

Proteins
Phosphatidate cytidylyltransferase 2 (CDS2, O95674); Cardiolipin synthase (CRLS1, Q9UJA2); CDP-diacylglycerol--glycerol-3-phosphate 3-phosphatidyltransferase, mitochondrial (PGS1, Q32NB8); Glycerol-3-phosphate acyltransferase 1, mitochondrial (GPAM, Q9HCL2); Glycerol-3-phosphate dehydrogenase [NAD(+)], cytoplasmic (GPD1, P21695); Phosphatidylglycerophosphatase and protein-tyrosine phosphatase 1 (PTPMT1, Q8WUK0); 1-acyl-sn-glycerol-3-phosphate acyltransferase epsilon (AGPAT5, Q9NUQ2)

Metabolites
CDP-DG(i-14:0/i-14:0); CDP-DG(i-18:0/i-12:0); CL(i-14:0/i-14:0/i-18:0/i-12:0); Coenzyme A; Cytidine monophosphate; Cytidine triphosphate; Dihydroxyacetone phosphate; Glycerol 3-phosphate; Hydrogen Ion; Isotetradecanoyl-CoA; LPA(i-14:0/0:0); NAD; NADH; PA(i-14:0/i-14:0); PG(i-14:0/i-14:0); PGP(i-14:0/i-14:0); Phosphate; Pyrophosphate; Water

Description
Cardiolipin (CL) is an important component of the inner mitochondrial membrane where it constitutes about 20% of the total lipid composition. It is essential for the optimal function of numerous enzymes that are involved in mitochondrial energy metabolism. (Wikipedia) Cardiolipin biosynthesis occurs mainly in the mitochondria, but there also exists an alternative synthesis route for CDP-diacylglycerol that takes place in the endoplasmic reticulum. This second route may supplement this pathway. All membrane-localized enzymes are coloured dark green in the image. First, dihydroxyacetone phosphate (or glycerone phosphate) from glycolysis is used by the cytosolic enzyme glycerol-3-phosphate dehydrogenase [NAD(+)] to synthesize sn-glycerol 3-phosphate. Second, the mitochondrial outer membrane enzyme glycerol-3-phosphate acyltransferase esterifies an acyl-group to the sn-1 position of sn-glycerol 3-phosphate to form 1-acyl-sn-glycerol 3-phosphate (lysophosphatidic acid or LPA). Third, the enzyme 1-acyl-sn-glycerol-3-phosphate acyltransferase converts LPA into phosphatidic acid (PA or 1,2-diacyl-sn-glycerol 3-phosphate) by esterifying an acyl-group to the sn-2 position of the glycerol backbone. PA is then transferred to the inner mitochondrial membrane to continue cardiolipin synthesis. Fourth, magnesium-dependent phosphatidate cytidylyltransferase catalyzes the conversion of PA into CDP-diacylglycerol. Fifth, CDP-diacylglycerol--glycerol-3-phosphate 3-phosphatidyltransferase synthesizes phosphatidylglycerophosphate (PGP). Sixth, phosphatidylglycerophosphatase and protein-tyrosine phosphatase dephosphorylates PGP to form phosphatidylglycerol (PG). Last, cardiolipin synthase catalyzes the synthesis of cardiolipin by transferring a phosphatidyl group from a second CDP-diacylglycerol to PG. It requires a divalent metal cation cofactor. Newly synthesized cardiolipins undergo remodeling, a process carried out by the enzyme tafazzin. A mutated tafazzin gene disrupts this post-synthetic remodeling and causes Barth syndrome (BTHS), an X-linked human disease (PMID: 16973164). BTHS patients seem to lack acyl specificity and consequently, many potential cardiolipin species can exist (PMID: 16226238).

References
PMID 16678169, PMID 21173190, PMID 22409430, PMID 18238778, PMID 16460752, PMID 24549054, PMID 7772607, PMID 14702039, PMID 17974005